GCA_003086375-draft (mjrimon/Sulfolobus-panGEM): formaldehyde assimilation III (dihydroxyacetone cycle)
Organism: an organism or community that the file does not name
9 reactions and 4 genes.

reaction | equation | compartment | EC | gene rule | PMID
rxn00549_c0: D-Fructose-1,6-bisphosphate 1-phosphohydrolase | H2O + D-fructose-1,6-bisphosphate -> Phosphate + D-fructose-6-phosphate | cytosol | 3.1.3.11 | PVU69134.1 | -
rxn00786_c0: D-fructose-1,6-bisphosphate D-glyceraldehyde-3-phosphate-lyase (glycerone-phosphate-forming) | D-fructose-1,6-bisphosphate <-> Glycerone-phosphate + Glyceraldehyde3-phosphate | cytosol | 4.1.2.13, 4.1.2.7 | PVU69134.1 | -
rxn00747_c0: D-glyceraldehyde-3-phosphate aldose-ketose-isomerase | Glyceraldehyde3-phosphate <-> Glycerone-phosphate | cytosol | 5.3.1.1 | PVU70595.1 | -
rxn01334_c0: Sedoheptulose 1,7-bisphosphate D-glyceraldehyde-3-phosphate-lyase | Sedoheptulose 1,7-bisphosphate <-> Glycerone-phosphate + D-Erythrose4-phosphate | cytosol | 4.1.2.13, 4.1.2.7 | PVU69134.1 | -
rxn01870_c0: D-Fructose 1-phosphate D-glyceraldehyde-3-phosphate-lyase | D-fructose-1-phosphate <-> Glycerone-phosphate + D-Glyceraldehyde | cytosol | 4.1.2.13, 4.1.2.7 | PVU69134.1 | -
rxn15116_c0: beta-D-fructose-1,6-bisphosphate D-glyceraldehyde-3-phosphate-lyase (glycerone-phosphate-forming) | 1,6-di-O-phosphonato-beta-D-fructofuranose <-> Glycerone-phosphate + Glyceraldehyde3-phosphate | cytosol | 4.1.2.13, 4.1.2.7 | PVU69134.1 | -
rxn01100_c0: ATP:3-phospho-D-glycerate 1-phosphotransferase | ATP + 3-Phosphoglycerate <-> ADP + 1,3-Bisphospho-D-glycerate | cytosol | 2.7.2.3 | PVU69259.1 or PVU71018.1 | -
rxn15494_c0: beta-D-Fructose 1,6-bisphosphate 1-phosphohydrolase | H2O + 1,6-di-O-phosphonato-beta-D-fructofuranose -> Phosphate + 6-O-phosphonato-beta-D-fructofuranose | cytosol | 3.1.3.11 | PVU69134.1 | -
rxn33589_c0: Fructose-bisphosphatase | H2O + 1,6-di-O-phosphonato-beta-D-fructofuranose -> Phosphate + D-fructose-6-phosphate | cytosol | 3.1.3.11 | PVU69134.1 | -